AGORA2 Clostridioides difficile 2007855: Aminosugar metabolism
Organism: Clostridioides difficile 2007855
12 reactions and 12 genes.

- N-acetylneuraminate => N-acetyl-D-mannosamine + Pyruvate in the cytosol. N-Acetylneuraminate lyase (EC 4.1.3.3), encoded by Clostridium_difficile_2007855.RAST.CDS.2237.
- N-acetyl-D-mannosamine + ATP => N-acetyl-D-mannosamine 6-phosphate(2-) + ADP + H+ in the cytosol. N-Acetyl-D-Mannosamine Kinase (EC 2.7.1.60), encoded by Clostridium_difficile_2007855.RAST.CDS.2233.
- N-acetyl-D-mannosamine 6-phosphate(2-) <=> N-acetyl-D-glucosamine 6-phosphate(2-) in the cytosol. N-acetylmannosamine 6-phosphate epimerase (EC 5.1.3.9), encoded by Clostridium_difficile_2007855.RAST.CDS.2238.
- N-acetyl-D-glucosamine 6-phosphate(2-) + H2O => Acetate + D-Glucosamine 6-phosphate in the cytosol. N-Acetylglucosamine-6-Phosphate Deacetylase (EC 3.5.1.25), encoded by Clostridium_difficile_2007855.RAST.CDS.3522 or Clostridium_difficile_2007855.RAST.CDS.935.
- D-Glucosamine 6-phosphate + H2O => D-Fructose 6-phosphate + Ammonium in the cytosol. Glucosamine-6-Phosphate Deaminase (EC 3.5.99.6), encoded by Clostridium_difficile_2007855.RAST.CDS.936.
- D-Fructose 6-phosphate + L-glutamine => D-Glucosamine 6-phosphate + L-glutamate in the cytosol. Glutamine-Fructose-6-Phosphate Transaminase (EC 2.6.1.16), encoded by 699033.6.137.peg or 699033.6.3348.peg.
- H2O + UDP-N-acetyl-alpha-D-glucosamine(2-) <=> N-acetyl-D-mannosamine + H+ + UDP in the cytosol. UDP-N-acetyl-D-glucosamine 2-epimerase (Hydrolysis) (EC 3.2.1.183, 5.1.3.14, 5.1.3.7), encoded by Clostridium_difficile_2007855.RAST.CDS.960.
- N-Acetyl-D-glucosamine 1-phosphate + H+ + UTP => Diphosphate + UDP-N-acetyl-alpha-D-glucosamine(2-) in the cytosol. UDP-N-Acetylglucosamine Diphosphorylase (EC 2.7.7.23), encoded by 699033.6.3621_5_4.peg.
- UDP-N-acetyl-alpha-D-glucosamine(2-) <=> UDP-N-acetyl-D-mannosamine in the cytosol. UDP-N-acetylglucosamine 2-epimerase (EC 5.1.3.14), encoded by Clostridium_difficile_2007855.RAST.CDS.960.
- UDP-N-acetyl-D-mannosamine + Undecaprenyl diphospho N-acetyl-glucosamine <=> N-Acetyl-beta-D-mannosaminyl-1,4-N-acetyl-D- glucosaminyldiphosphoundecaprenol + H+ + UDP in the cytosol. beta-1,4-N-acetylmannosaminyltransferase (EC 2.4.1.187), no gene assigned.
- UDP-N-acetyl-alpha-D-glucosamine(2-) <=> UDP-N-acetyl-D-galactosamine(2-) in the cytosol. UDP-N-Acetylglucosamine 4-Epimerase (EC 5.1.3.7), encoded by Clostridium_difficile_2007855.RAST.CDS.2718.
- Phosphoenolpyruvate + UDP-N-acetyl-alpha-D-glucosamine(2-) <=> phosphate + UDP-N-acetyl-3-O-(1-carboxyvinyl)-D-glucosamine in the cytosol. UDP-N-acetylglucosamine 1-carboxyvinyltransferase (EC 2.5.1.7), encoded by Clostridium_difficile_2007855.RAST.CDS.140.